Organism: Bos taurus
Category: Metabolic

Description
A triglyceride (TG, triacylglycerol, TAG, or triacylglyceride) is an ester derived from glycerol and three fatty acids. Triglycerides are the main constituents of body fat in humans and other animals, as well as vegetable fat. They are also present in the blood to enable the bidirectional transference of adipose fat and blood glucose from the liver, and are a major component of human skin oils (Wikipedia). De novo biosynthesis of triglycerides is also known as the phosphatidic acid pathway, and it is mainly associated with the liver and adipose tissue. All membrane-localized enzymes are coloured dark green in the image. First, dihydroxyacetone phosphate (or glycerone phosphate) from glycolysis is used by the cytosolic enzyme glycerol-3-phosphate dehydrogenase [NAD(+)] to synthesize sn-glycerol 3-phosphate. Second, the mitochondrial outer membrane enzyme glycerol-3-phosphate acyltransferase esterifies an acyl-group to the sn-1 position of sn-glycerol 3-phosphate to form 1-acyl-sn-glycerol 3-phosphate (lysophosphatidic acid or LPA). The next three steps are localized to the endoplasmic reticulum membrane. The enzyme 1-acyl-sn-glycerol-3-phosphate acyltransferase converts LPA into phosphatidic acid (1,2-diacyl-sn-glycerol 3-phosphate) by esterifying an acyl-group to the sn-2 position of the glycerol backbone. Next, magnesium-dependent phosphatidate phosphatase catalyzes the conversion of phosphatidic acid into diacylglycerol. Last, the enzyme diacylglycerol O-acyltransferase synthesizes triacylglycerol from diacylglycerol and a fatty acyl-CoA.

Steps
1. NADH + Dihydroxyacetone phosphate + Hydrogen Ion => NAD + Glycerol 3-phosphate; catalysed by Glycerol-3-phosphate dehydrogenase [NAD(+)], cytoplasmic (GPD1)
2. Tetradecanoyl-CoA + Glycerol 3-phosphate => Coenzyme A + LPA(14:0/0:0); catalysed by Dihydroxyacetone phosphate acyltransferase (GNPAT)
3. Transport: LPA(14:0/0:0) [Mitochondrial Outer Membrane] => LPA(14:0/0:0) [Endoplasmic Reticulum Membrane]
4. Oleoyl-CoA + LPA(14:0/0:0) => Coenzyme A + PA(14:0/18:1(9Z)); catalysed by 1-acyl-sn-glycerol-3-phosphate acyltransferase alpha (AGPAT1)
5. Water + PA(14:0/18:1(9Z)) => DG(14:0/18:1(9Z)/0:0) + Phosphate; catalysed by Lipin 1 (LPIN1)
6. Clupanodonoyl-CoA + DG(14:0/18:1(9Z)/0:0) => Coenzyme A + TG(14:0/18:1(9Z)/22:5(7Z,10Z,13Z,16Z,19Z)); catalysed by Diacylglycerol O-acyltransferase 1 (DGAT1)

Linked pathways
Glycolysis via Dihydroxyacetone phosphate

Proteins
Glycerol-3-phosphate dehydrogenase [NAD(+)], cytoplasmic (GPD1, Q5EA88); Dihydroxyacetone phosphate acyltransferase (GNPAT, A4IF87); Lipin 1 (LPIN1, E1BPE8); Diacylglycerol O-acyltransferase 1 (DGAT1, Q8MK44); 1-acyl-sn-glycerol-3-phosphate acyltransferase alpha (AGPAT1, Q95JH2)

Metabolites
Clupanodonoyl-CoA; Coenzyme A; DG(14:0/18:1(9Z)/0:0); Dihydroxyacetone phosphate; Glycerol 3-phosphate; Hydrogen Ion; LPA(14:0/0:0); NAD; NADH; Oleoyl-CoA; PA(14:0/18:1(9Z)); Phosphate; TG(14:0/18:1(9Z)/22:5(7Z,10Z,13Z,16Z,19Z)); Tetradecanoyl-CoA; Water

Pathway: De Novo Triacylglycerol Biosynthesis TG(14:0/18:1(9Z)/22:5(7Z,10Z,13Z,16Z,19Z)) (SMP0072852, PW073868)